SRR9220652.asm1 (Gibbons-Lab/2021_microbiome_course_data): Pyrimidine metabolism
Organism: an organism or community that the file does not name
8 reactions and 6 genes.
The model file names no subsystems; reactions are grouped by the subsystem or pathway that their identifiers have in BiGG, VMH, KEGG or MetaCyc, so a group may be only a fragment of its pathway.

1. DCMP deaminase (DCMPDA), EC 3.5.4.12
   DCMP + H2O + H+ -> DUMP + Ammonium  (cytosol)
   Genes: k141_40_34
   Rhea 22924, 22925; KEGG R01663; MetaNetX MNXR97185

2. Dihydropyrimidinase (DHPD), EC 3.5.2.2
   5,6-dihydrouracil + H2O -> N-Carbamoyl-beta-alanine + H+  (cytosol)
   Genes: k141_95_36
   Rhea 16121, 16122; KEGG R02269; MetaNetX MNXR97432

3. Pyrimidine-nucleoside phosphorylase (cytosine) (PYNP1), EC 2.4.2.2
   Cytosine + Alpha-D-Ribose 1-phosphate <-> Cytidine + Phosphate  (cytosol)
   Genes: k141_21_23
   KEGG R02296; MetaNetX MNXR103376

4. ITP:cytidine 5'-phosphotransferase (ITCY), EC 2.7.1.48
   Cytidine + ITP -> CMP + H+ + IDP  (cytosol)
   Genes: k141_110_18
   KEGG R00962; MetaNetX MNXR100885

5. Pyruvate kinase(5) (PYK5), EC 2.7.1.40
   H+ + IDP + Phosphoenolpyruvate -> ITP + Pyruvate  (cytosol)
   Genes: k141_24_1
   KEGG R00724; MetaNetX MNXR103374

6. Uridine kinase (ITP:Uridine) (URIK3), EC 2.7.1.48
   ITP + Uridine -> H+ + IDP + UMP  (cytosol)
   Genes: k141_110_18
   KEGG R00970; MetaNetX MNXR105164

7. RNTR3_2
   CTP + Reduced FMN -> DCTP + FMN C17H19N4O9P + H2O  (cytosol)
   Genes: k141_162_2

8. RNTR4_2
   Reduced FMN + UTP -> DUTP + FMN C17H19N4O9P + H2O  (cytosol)
   Genes: k141_162_2